Pathway: Toluene degradation - Yersinia hibernica LC20
KEGG pathway yel00623
Organism: Yersinia hibernica LC20 (Prokaryotes > Bacteria > Enterobacteria > Yersinia)
Projected from a reference pathway through KEGG orthologs, so not all of it need apply to this organism.
Class: Metabolism > Xenobiotics biodegradation and metabolism

[Reactions]
- 3-Chloro-2-methyldienelactone => 3-Chloro-2-methylmaleylacetate. 3-Chloro-2-methyldienelactone + H2O <=> 3-Chloro-2-methylmaleylacetate (R09220, EC 3.1.1.45). Catalysed by carboxymethylenebutenolidase: LC20_04986.
- 2-Chloro-5-methyl-cis-dienelactone => 2-Chloro-5-methylmaleylacetate. 2-Chloro-5-methyl-cis-dienelactone + H2O <=> 2-Chloro-5-methylmaleylacetate (R09222, EC 3.1.1.45). Catalysed by carboxymethylenebutenolidase: LC20_04986.

[Compounds on the reference map, across all species]
Succinyl-CoA; 4-Hydroxybenzoate; Benzoate; 3,4-Dihydroxybenzoate; Benzaldehyde; Benzoyl-CoA; Benzyl alcohol; 3-Hydroxybenzoate; 4-Hydroxybenzaldehyde; Toluene; 3-Cresol; 4-Cresol; o-Cresol; 4-Sulfobenzoate; 2,3-Dihydroxytoluene; 3-Hydroxybenzaldehyde; 3-Hydroxybenzyl alcohol; 3-Methyl-cis,cis-hexadienedioate; 3-Methylmuconolactone; 4-Methylmuconolactone; Toluene-cis-dihydrodiol; Toluene-4-sulfonate; 4-Sulfobenzyl alcohol; 4-Sulfobenzaldehyde; 4-Methylcatechol; Benzylsuccinate; Benzylsuccinyl-CoA; E-Phenylitaconyl-CoA; (2S)-[(R)-Hydroxy(phenyl)methyl]succinyl-CoA; (S)-2-Benzoylsuccinyl-CoA; 2,4-Dimethylphenol; 2,4-Dichlorotoluene; 4,6-Dichloro-3-methyl-cis-1,2-dihydroxycyclohexa-3,5-diene; 4,6-Dichloro-3-methylcatechol; 3,5-Dichloro-2-methylmuconate; 2-Chloro-5-methyl-cis-dienelactone; 2-Chloro-5-methylmaleylacetate; 5-Methylmaleylacetate; 2-Methyl-3-oxoadipate; 3,5-Dichloro-2-methylmuconolactone; 3-Chloro-2-methyldienelactone; 3-Chloro-2-methylmaleylacetate; 4-Methyl-3-oxoadipate-enol-lactone; 4-Methyl-3-oxoadipate; 4-Hydroxy-3-methylbenzaldehyde; 4-Hydroxy-3-methylbenzoate; 4-Hydroxyisophthalate

[Related pathways]
- Benzoate degradation
